Transport, Inner Membrane in an organism or community that the file does not name (part 1 of 2)
Subsystem of E. coli iJR904 (bioasp/meneco-pp), a genome-scale metabolic model of an organism or community that the file does not name. It holds 221 reactions.
The model file names no subsystems; reactions are grouped by the subsystem or pathway that their identifiers have in BiGG, VMH, KEGG or MetaCyc, so a group may be only a fragment of its pathway.

- 1,2-Diacyl-sn-glycerol (ditetradecanoyl, n-C14:0) [periplasm] => 1,2-Diacyl-sn-glycerol (ditetradecanoyl, n-C14:0) [cytosol]. 1,2 diacylglycerol transport via flipping (periplasm to cytoplasm, n-C14:0), no gene assigned.
- 1,2-Diacyl-sn-glycerol (ditetradec-7-enoyl, n-C14:1) [periplasm] => 1,2-Diacyl-sn-glycerol (ditetradec-7-enoyl, n-C14:1) [cytosol]. 1,2 diacylglycerol transport via flipping (periplasm to cytoplasm, n-C14:1), no gene assigned.
- 1,2-Diacyl-sn-glycerol (dihexadecanoyl, n-C16:0) [periplasm] => 1,2-Diacyl-sn-glycerol (dihexadecanoyl, n-C16:0) [cytosol]. 1,2 diacylglycerol transport via flipping (periplasm to cytoplasm, n-C16:0), no gene assigned.
- 1,2-Diacyl-sn-glycerol (dihexadec-9-enoyl, n-C16:1) [periplasm] => 1,2-Diacyl-sn-glycerol (dihexadec-9-enoyl, n-C16:1) [cytosol]. 1,2 diacylglycerol transport via flipping (periplasm to cytoplasm, n-C16:1), no gene assigned.
- 1,2-Diacyl-sn-glycerol (dioctadec-11-enoyl, n-C18:1) [periplasm] => 1,2-Diacyl-sn-glycerol (dioctadec-11-enoyl, n-C18:1) [cytosol]. 1,2 diacylglycerol transport via flipping (periplasm to cytoplasm, n-C18:1), no gene assigned.
- (R)-Propane-1,2-diol [periplasm] <=> (R)-Propane-1,2-diol [cytosol]. (R)-Propane-1,2-diol facilitated transport (periplasm), no gene assigned.
- (S)-Propane-1,2-diol [periplasm] <=> (S)-Propane-1,2-diol [cytosol]. (S)-Propane-1,2-diol facilitated transport (periplasm), no gene assigned.
- 1,4-alpha-D-glucan [periplasm] + ATP C10H12N5O13P3 [cytosol] + H2O [cytosol] => ADP C10H12N5O10P2 [cytosol] + H+ [cytosol] + Phosphate [cytosol] + 1,4-alpha-D-glucan [cytosol]. 1,4-alpha-D-glucan transport via ABC system (periplasm), no gene assigned.
- 2,3-diaminopropionate [periplasm] + H+ [periplasm] => H+ [cytosol] + 2,3-diaminopropionate [cytosol]. 2,3-diaminopropionate transport in via proton symport, no gene assigned.
- 2-dodecanoyl-sn-glycerol 3-phosphate [periplasm] => 2-dodecanoyl-sn-glycerol 3-phosphate [cytosol]. 2-Acyl-sn-glycero-3-phosphatidate (n-C12:0) transporter via facilitated diffusion (periplasm), no gene assigned.
- 2-tetradecanoyl-sn-glycerol 3-phosphate [periplasm] => 2-tetradecanoyl-sn-glycerol 3-phosphate [cytosol]. 2-Acyl-sn-glycero-3-phosphatidate (n-C14:0) transporter via facilitated diffusion (periplasm), no gene assigned.
- 2-tetradec-7-enoyl-sn-glycerol 3-phosphate [periplasm] => 2-tetradec-7-enoyl-sn-glycerol 3-phosphate [cytosol]. 2-Acyl-sn-glycero-3-phosphatidate (n-C14:1) transporter via facilitated diffusion (periplasm), no gene assigned.
- 2-hexadecanoyl-sn-glycerol 3-phosphate [periplasm] => 2-hexadecanoyl-sn-glycerol 3-phosphate [cytosol]. 2-Acyl-sn-glycero-3-phosphatidate (n-C16:0) transporter via facilitated diffusion (periplasm), no gene assigned.
- 2-octadec-11-enoyl-sn-glycerol 3-phosphate [periplasm] => 2-octadec-11-enoyl-sn-glycerol 3-phosphate [cytosol]. 2-Acyl-sn-glycero-3-phosphatidate (n-C18:1) transporter via facilitated diffusion (periplasm), no gene assigned.
- 2-Acyl-sn-glycero-3-phosphoethanolamine (n-C12:0) [periplasm] => 2-Acyl-sn-glycero-3-phosphoethanolamine (n-C12:0) [cytosol]. 2-Acyl-sn-glycero-3-phosphoethanolamine (n-C12:0) transporter via facilitated diffusion (periplasm), no gene assigned.
- 2-Acyl-sn-glycero-3-phosphoethanolamine (n-C16:0) [periplasm] => 2-Acyl-sn-glycero-3-phosphoethanolamine (n-C16:0) [cytosol]. 2-Acyl-sn-glycero-3-phosphoethanolamine (n-C16:0) transporter via facilitated diffusion (periplasm), no gene assigned.
- 2-Acyl-sn-glycero-3-phosphoethanolamine (n-C16:1) [periplasm] => 2-Acyl-sn-glycero-3-phosphoethanolamine (n-C16:1) [cytosol]. 2-Acyl-sn-glycero-3-phosphoethanolamine (n-C16:1) transporter via facilitated diffusion (periplasm), no gene assigned.
- 2-Acyl-sn-glycero-3-phosphoethanolamine (n-C18:0) [periplasm] => 2-Acyl-sn-glycero-3-phosphoethanolamine (n-C18:0) [cytosol]. 2-Acyl-sn-glycero-3-phosphoethanolamine (n-C18:0) transporter via facilitated diffusion (periplasm), no gene assigned.
- 2-Acyl-sn-glycero-3-phosphoethanolamine (n-C18:1) [periplasm] => 2-Acyl-sn-glycero-3-phosphoethanolamine (n-C18:1) [cytosol]. 2-Acyl-sn-glycero-3-phosphoethanolamine (n-C18:1) transporter via facilitated diffusion (periplasm), no gene assigned.
- 2-Acyl-sn-glycero-3-phosphoglycerol (n-C12:0) [periplasm] => 2-Acyl-sn-glycero-3-phosphoglycerol (n-C12:0) [cytosol]. 2-Acyl-sn-glycero-3-phosphoglycerol (n-C12:0) transporter via facilitated diffusion (periplasm), no gene assigned.
- 2-Acyl-sn-glycero-3-phosphoglycerol (n-C14:0) [periplasm] => 2-Acyl-sn-glycero-3-phosphoglycerol (n-C14:0) [cytosol]. 2-Acyl-sn-glycero-3-phosphoglycerol (n-C14:0) transporter via facilitated diffusion (periplasm), no gene assigned.
- 2-Acyl-sn-glycero-3-phosphoglycerol (n-C14:1) [periplasm] => 2-Acyl-sn-glycero-3-phosphoglycerol (n-C14:1) [cytosol]. 2-Acyl-sn-glycero-3-phosphoglycerol (n-C14:1) transporter via facilitated diffusion (periplasm), no gene assigned.
- 2-Acyl-sn-glycero-3-phosphoglycerol (n-C16:0) [periplasm] => 2-Acyl-sn-glycero-3-phosphoglycerol (n-C16:0) [cytosol]. 2-Acyl-sn-glycero-3-phosphoglycerol (n-C16:0) transporter via facilitated diffusion (periplasm), no gene assigned.
- 2-Acyl-sn-glycero-3-phosphoglycerol (n-C16:1) [periplasm] => 2-Acyl-sn-glycero-3-phosphoglycerol (n-C16:1) [cytosol]. 2-Acyl-sn-glycero-3-phosphoglycerol (n-C16:1) transporter via facilitated diffusion (periplasm), no gene assigned.
- 2-Acyl-sn-glycero-3-phosphoglycerol (n-C18:0) [periplasm] => 2-Acyl-sn-glycero-3-phosphoglycerol (n-C18:0) [cytosol]. 2-Acyl-sn-glycero-3-phosphoglycerol (n-C18:0) transporter via facilitated diffusion (periplasm), no gene assigned.
- 2-Acyl-sn-glycero-3-phosphoglycerol (n-C18:1) [periplasm] => 2-Acyl-sn-glycero-3-phosphoglycerol (n-C18:1) [cytosol]. 2-Acyl-sn-glycero-3-phosphoglycerol (n-C18:1) transporter via facilitated diffusion (periplasm), no gene assigned.
- 5-Dehydro-D-gluconate [periplasm] + H+ [periplasm] <=> 5-Dehydro-D-gluconate [cytosol] + H+ [cytosol]. 5-Dehydro-D-gluconate transport via proton symport, reversible (periplasm), no gene assigned.
- Acetaldehyde [periplasm] <=> Acetaldehyde [cytosol]. Acetaldehyde reversible transport (periplasm), no gene assigned.
- N-Acetyl-D-glucosamine [periplasm] + Phosphoenolpyruvate [cytosol] => Pyruvate [cytosol] + N-Acetyl-D-glucosamine 6-phosphate [cytosol]. N-Acetyl-D-glucosamine transport via PEP:Pyr PTS  (periplasm), no gene assigned.
- N-Acetylmuramate [periplasm] + Phosphoenolpyruvate [cytosol] => Pyruvate [cytosol] + N-acetylmuramate 6-phosphate [cytosol]. N-acetylmuramate transport via PEP:Pyr PTS (periplasm), no gene assigned.
- N-Acetylneuraminate [periplasm] + H+ [periplasm] => H+ [cytosol] + N-Acetylneuraminate [cytosol]. N-acetylneuraminate proton symport (periplasm), no gene assigned.
- O-Acetyl-L-serine [cytosol] => O-Acetyl-L-serine [periplasm]. O-Acetyl-L-serine export via facilitated transport, no gene assigned.
- Acetate [periplasm] + Sodium [periplasm] => Acetate [cytosol] + Sodium [cytosol]. Na+/Acetate symport (periplasm), no gene assigned.
- Adenine [periplasm] + H+ [periplasm] <=> H+ [cytosol] + Adenine [cytosol]. Adenine transport via proton symport (reversible) (periplasm), no gene assigned.
- Adenosine [periplasm] + H+ [periplasm] => H+ [cytosol] + Adenosine [cytosol]. Adenosine transport in via proton symport (periplasm), no gene assigned.
- D-Alanyl-D-alanine [periplasm] + ATP C10H12N5O13P3 [cytosol] + H2O [cytosol] => ADP C10H12N5O10P2 [cytosol] + H+ [cytosol] + D-Alanyl-D-alanine [cytosol] + Phosphate [cytosol]. D-alanyl-D-alanine (DalaDala) transport via ABC system (periplasm), no gene assigned.
- ala-L [periplasm] + H+ [periplasm] => H+ [cytosol] + ala-L [cytosol]. L-alanine transport in via proton symport (periplasm), no gene assigned.
- all-D [periplasm] + ATP C10H12N5O13P3 [cytosol] + H2O [cytosol] => ADP C10H12N5O10P2 [cytosol] + H+ [cytosol] + all-D [cytosol] + Phosphate [cytosol]. D-allose transport via ABC system (periplasm), no gene assigned.
- arbtn-fe3 [periplasm] + ATP C10H12N5O13P3 [cytosol] + H2O [cytosol] => ADP C10H12N5O10P2 [cytosol] + H+ [cytosol] + arbtn-fe3 [cytosol] + Phosphate [cytosol]. Aerobactin transport via ABC system (periplasm), no gene assigned.
- ascb-L [periplasm] + Phosphoenolpyruvate [cytosol] => Pyruvate [cytosol] + L-ascorbate-6-phosphate [cytosol]. L-ascorbate transport via PEP:Pyr PTS (periplasm), no gene assigned.
- asn-L [periplasm] + ATP C10H12N5O13P3 [cytosol] + H2O [cytosol] => ADP C10H12N5O10P2 [cytosol] + H+ [cytosol] + Phosphate [cytosol] + asn-L [cytosol]. L-asparagine transport via ABC system (periplasm), no gene assigned.
- asn-L [periplasm] + H+ [periplasm] <=> H+ [cytosol] + asn-L [cytosol]. L-asparagine reversible transport via proton symport (periplasm), no gene assigned.
- Arsenite [cytosol] + ATP C10H12N5O13P3 [cytosol] + H2O [cytosol] => ADP C10H12N5O10P2 [cytosol] + H+ [cytosol] + Phosphate [cytosol] + Arsenite [periplasm]. Arsenite efflux via ATP hydrolysis (periplasm) (EC 3.6.3.16), no gene assigned.
- asp-L [periplasm] + ATP C10H12N5O13P3 [cytosol] + H2O [cytosol] => ADP C10H12N5O10P2 [cytosol] + H+ [cytosol] + asp-L [cytosol] + Phosphate [cytosol]. L-aspartate transport via ABC system (periplasm) (EC 3.6.3.21), no gene assigned.
- asp-L [periplasm] + 2 H+ [periplasm] => 2 H+ [cytosol] + asp-L [cytosol]. Aspartate transport via proton symport (2 H) (periplasm), no gene assigned.
- asp-L [periplasm] + H+ [periplasm] => H+ [cytosol] + asp-L [cytosol]. L-aspartate transport in via proton symport (periplasm), no gene assigned.
- ala-B [periplasm] + H+ [periplasm] => H+ [cytosol] + ala-B [cytosol]. Beta-alanine transport in via proton symport (periplasm), no gene assigned.
- ATP C10H12N5O13P3 [cytosol] + Butanesulfonate [periplasm] + H2O [cytosol] => Butanesulfonate [cytosol] + ADP C10H12N5O10P2 [cytosol] + H+ [cytosol] + Phosphate [cytosol]. Butanesulfonate transport via ABC system (periplasm), no gene assigned.
- Butyrate (n-C4:0) [periplasm] + H+ [periplasm] <=> Butyrate (n-C4:0) [cytosol] + H+ [cytosol]. Butyrate transport via proton symport, reversible (periplasm), no gene assigned.
- 1,5-Diaminopentane [cytosol] + H+ [periplasm] + lys-L [periplasm] => H+ [cytosol] + 1,5-Diaminopentane [periplasm] + lys-L [cytosol]. Lysine/Cadaverine antiporter (periplasm), no gene assigned.
- ATP C10H12N5O13P3 [cytosol] + Cobinamide [periplasm] + H2O [cytosol] => ADP C10H12N5O10P2 [cytosol] + H+ [cytosol] + Cobinamide [cytosol] + Phosphate [cytosol]. Cobinamide transport via ABC system (uptake, periplasm) (EC 3.6.3.33), no gene assigned.
- ATP C10H12N5O13P3 [cytosol] + Cob(I)alamin [periplasm] + H2O [cytosol] => ADP C10H12N5O10P2 [cytosol] + H+ [cytosol] + Cob(I)alamin [cytosol] + Phosphate [cytosol]. Cob(1)alamin transport via ABC system (periplasm) (EC 3.6.3.33), no gene assigned.
- ATP C10H12N5O13P3 [cytosol] + Cys Gly C5H10N2O3S [periplasm] + H2O [cytosol] => ADP C10H12N5O10P2 [cytosol] + H+ [cytosol] + Cys Gly C5H10N2O3S [cytosol] + Phosphate [cytosol]. L-Cysteinylglycine (Cys-Gly) transport via ABC system (periplasm), no gene assigned.
- ATP C10H12N5O13P3 [cytosol] + Choline C5H14NO [periplasm] + H2O [cytosol] => Choline C5H14NO [cytosol] + ADP C10H12N5O10P2 [cytosol] + H+ [cytosol] + Phosphate [cytosol]. Choline transport via ABC system (periplasm), no gene assigned.
- CO2 [periplasm] <=> CO2 [cytosol]. CO2 transporter via diffusion (periplasm), no gene assigned.
- crn-D [periplasm] + H+ [periplasm] <=> H+ [cytosol] + crn-D [cytosol]. D-carnitine outward transport (H+ antiport), no gene assigned.
- ATP C10H12N5O13P3 [cytosol] + L-Carnitine [periplasm] + H2O [cytosol] => ADP C10H12N5O10P2 [cytosol] + H+ [cytosol] + Phosphate [cytosol] + L-Carnitine [cytosol]. L-carnitine transport via ABC system (periplasm), no gene assigned.
- L-Carnitine [periplasm] + Gamma-butyrobetaine [cytosol] => Gamma-butyrobetaine [periplasm] + L-Carnitine [cytosol]. Carnitine/butyrobetaine antiporter (periplasm), no gene assigned.
- Cytosine [periplasm] + H+ [periplasm] => H+ [cytosol] + Cytosine [cytosol]. Cytosine transport in via proton symport (periplasm), no gene assigned.
- Crotonobetaine [periplasm] + H+ [periplasm] <=> H+ [cytosol] + Crotonobetaine [cytosol]. Cronobetaine outward transport (H+ antiport), no gene assigned.
- Cyanate [periplasm] + H+ [periplasm] => H+ [cytosol] + Cyanate [cytosol]. Cyanate transport via proton symport (periplasm), no gene assigned.
- ATP C10H12N5O13P3 [cytosol] + cys-D [periplasm] + H2O [cytosol] => cys-D [cytosol] + ADP C10H12N5O10P2 [cytosol] + H+ [cytosol] + Phosphate [cytosol]. D-cysteine uptake via ABC system (periplasm), no gene assigned.
- dad-2 [periplasm] + H+ [periplasm] => H+ [cytosol] + dad-2 [cytosol]. Deoxyadenosine transport in via proton symport (periplasm), no gene assigned.
- Deoxycytidine [periplasm] + H+ [periplasm] => H+ [cytosol] + Deoxycytidine [cytosol]. Deoxycytidine transport in via proton symport (periplasm), no gene assigned.
- 2-Dehydro-3-deoxy-D-gluconate [periplasm] + H+ [periplasm] <=> H+ [cytosol] + 2-Dehydro-3-deoxy-D-gluconate [cytosol]. 2-dehydro-3-deoxy-D-gluconate transport via proton symport, reversible (periplasm), no gene assigned.
- Deoxyguanosine [periplasm] + H+ [periplasm] => H+ [cytosol] + Deoxyguanosine [cytosol]. Deoxyguanosine transport in via proton symport (periplasm), no gene assigned.
- Dihydroxyacetone [periplasm] <=> Dihydroxyacetone [cytosol]. Dihydroxyacetone transport via facilitated diffusion (periplasm), no gene assigned.
- H+ [periplasm] + ser-D [periplasm] => H+ [cytosol] + ser-D [cytosol]. D-serine transport in via proton symport (periplasm), no gene assigned.
- H+ [periplasm] + lac-D [periplasm] <=> H+ [cytosol] + lac-D [cytosol]. D-lactate transport via proton symport (periplasm), no gene assigned.
- Ethanolamine [periplasm] + H+ [periplasm] => H+ [cytosol] + Ethanolamine [cytosol]. Ethanolamine transport in via proton symport, no gene assigned.
- ATP C10H12N5O13P3 [cytosol] + Ethanesulfonate [periplasm] + H2O [cytosol] => ADP C10H12N5O10P2 [cytosol] + H+ [cytosol] + Ethanesulfonate [cytosol] + Phosphate [cytosol]. Ethanesulfonate transport via ABC system (periplasm), no gene assigned.
- Ethanol [periplasm] + H+ [periplasm] <=> H+ [cytosol] + Ethanol [cytosol]. Ethanol reversible transport via proton symport (periplasm), no gene assigned.
- D-Fructose 6-phosphate [periplasm] + 2 Phosphate [cytosol] => 2 Phosphate [periplasm] + D-Fructose 6-phosphate [cytosol]. Fructose-6-phosphate transport via phosphate antiport (periplasm), no gene assigned.
- Fructoselysine [periplasm] + H+ [periplasm] => H+ [cytosol] + Fructoselysine [cytosol]. Fructoselysine transport via proton symport (periplasm), no gene assigned.
- D-Fructuronate [periplasm] + H+ [periplasm] <=> H+ [cytosol] + D-Fructuronate [cytosol]. D-fructuronate transport via proton symport, reversible (periplasm), no gene assigned.
- D-Fructose [periplasm] + Phosphoenolpyruvate [cytosol] => Pyruvate [cytosol] + D-Fructose 1-phosphate [cytosol]. D-fructose transport via PEP:Pyr PTS (periplasm), no gene assigned.
- fuc-L [periplasm] + H+ [periplasm] <=> H+ [cytosol] + fuc-L [cytosol]. L-fucose transport via proton symport (periplasm), no gene assigned.
- Fumarate [periplasm] + 2 H+ [periplasm] => 2 H+ [cytosol] + Fumarate [cytosol]. Fumarate transport via proton symport (2 H) (periplasm), no gene assigned.
- Fumarate [periplasm] + Succinate [cytosol] <=> Succinate [periplasm] + Fumarate [cytosol]. Succinate:fumarate antiporter (periplasm), no gene assigned.
- 3 H+ [periplasm] + Succinate [periplasm] => Succinate [cytosol] + 3 H+ [cytosol]. Succintate transport via proton symport (3 H) (periplasm), no gene assigned.
- Succinate [cytosol] + tartr-L [periplasm] <=> tartr-L [cytosol] + Succinate [periplasm]. Tartrate/succinate antiporter (periplasm), no gene assigned.
- Fumarate [periplasm] + 3 H+ [periplasm] => 3 H+ [cytosol] + Fumarate [cytosol]. Fumarate transport via proton symport (3 H) (periplasm), no gene assigned.
- ATP C10H12N5O13P3 [cytosol] + Sn-Glycero-3-phosphocholine [periplasm] + H2O [cytosol] => Sn-Glycero-3-phosphocholine [cytosol] + ADP C10H12N5O10P2 [cytosol] + H+ [cytosol] + Phosphate [cytosol]. Sn-glycerol-3-phosphocholine transport via ABC system (periplasm), no gene assigned.
- ATP C10H12N5O13P3 [cytosol] + Sn-Glycero-3-phosphoethanolamine [periplasm] + H2O [cytosol] => Sn-Glycero-3-phosphoethanolamine [cytosol] + ADP C10H12N5O10P2 [cytosol] + H+ [cytosol] + Phosphate [cytosol]. Sn-glycerol-3-phosphoethanolamine transport via ABC system (periplasm), no gene assigned.
- ATP C10H12N5O13P3 [cytosol] + Glycerophosphoglycerol [periplasm] + H2O [cytosol] => ADP C10H12N5O10P2 [cytosol] + H+ [cytosol] + Glycerophosphoglycerol [cytosol] + Phosphate [cytosol]. Sn-glycerol-3-phosphoglycerol transport via ABC system (periplasm), no gene assigned.
- ATP C10H12N5O13P3 [cytosol] + Sn-Glycero-3-phospho-1-inositol [periplasm] + H2O [cytosol] => Sn-Glycero-3-phospho-1-inositol [cytosol] + ADP C10H12N5O10P2 [cytosol] + H+ [cytosol] + Phosphate [cytosol]. Sn-glycerol-3-phosphoethanolamine transport via ABC system (periplasm), no gene assigned.
- ATP C10H12N5O13P3 [cytosol] + Glycerophosphoserine [periplasm] + H2O [cytosol] => ADP C10H12N5O10P2 [cytosol] + H+ [cytosol] + Phosphate [cytosol] + Glycerophosphoserine [cytosol]. Sn-glycerol-3-phosphoserine transport via ABC system (periplasm), no gene assigned.
- D-Glucose 6-phosphate [periplasm] + 2 Phosphate [cytosol] => D-Glucose 6-phosphate [cytosol] + 2 Phosphate [periplasm]. Glucose-6-phosphate transport via phosphate antiport (periplasm), no gene assigned.
- galctn-L [periplasm] + H+ [periplasm] => H+ [cytosol] + galctn-L [cytosol]. L-galactonate transport via proton symport (periplasm), no gene assigned.
- galctn-D [periplasm] + H+ [periplasm] => galctn-D [cytosol] + H+ [cytosol]. D-galactonate transport via proton symport (periplasm), no gene assigned.
- galct-D [periplasm] + H+ [periplasm] <=> H+ [cytosol] + galct-D [cytosol]. D-galactarte transport via proton symport, reversible (periplasm), no gene assigned.
- Galactitol [periplasm] + Phosphoenolpyruvate [cytosol] => Pyruvate [cytosol] + Galactitol 1-phosphate [cytosol]. Galactitol transport via PEP:Pyr PTS (periplasm), no gene assigned.
- ATP C10H12N5O13P3 [cytosol] + D-Galactose [periplasm] + H2O [cytosol] => ADP C10H12N5O10P2 [cytosol] + H+ [cytosol] + D-Galactose [cytosol] + Phosphate [cytosol]. D-galactose transport via ABC system (periplasm) (EC 3.6.3.17), no gene assigned.
- D-Galactose [periplasm] + H+ [periplasm] => H+ [cytosol] + D-Galactose [cytosol]. D-galactose transport in via proton symport (periplasm), no gene assigned.
- D-Glucosamine 6-phosphate [periplasm] + 2 Phosphate [cytosol] => D-Glucosamine 6-phosphate [cytosol] + 2 Phosphate [periplasm]. D-Glucosamine 6-phosphate transport via phosphate antiport (periplasm), no gene assigned.
- D-Gluconate [periplasm] + H+ [periplasm] <=> H+ [cytosol] + D-Gluconate [cytosol]. D-gluconate transport via proton symport, reversible (periplasm), no gene assigned.
- D-Glucarate [periplasm] + H+ [periplasm] <=> H+ [cytosol] + D-Glucarate [cytosol]. D-glucarate transport via proton symport, reversible (periplasm), no gene assigned.
- D-Glucuronate [periplasm] + H+ [periplasm] <=> H+ [cytosol] + D-Glucuronate [cytosol]. D-glucuronate transport via proton symport, reversible (periplasm), no gene assigned.
- ATP C10H12N5O13P3 [cytosol] + glc-D [periplasm] + H2O [cytosol] => ADP C10H12N5O10P2 [cytosol] + H+ [cytosol] + Phosphate [cytosol] + glc-D [cytosol]. D-glucose transport via ABC system (periplasm) (EC 3.6.3.17), no gene assigned.
- glc-D [periplasm] + Phosphoenolpyruvate [cytosol] => Pyruvate [cytosol] + D-Glucose 6-phosphate [cytosol]. D-glucose transport via PEP:Pyr PTS (periplasm), no gene assigned.
- glc-D [periplasm] + H+ [periplasm] => H+ [cytosol] + glc-D [cytosol]. D-glucose transport in via proton symport (periplasm), no gene assigned.
- ATP C10H12N5O13P3 [cytosol] + gln-L [periplasm] + H2O [cytosol] => ADP C10H12N5O10P2 [cytosol] + H+ [cytosol] + Phosphate [cytosol] + gln-L [cytosol]. L-glutamine transport via ABC system (periplasm) (EC 3.6.3.21), no gene assigned.
- ATP C10H12N5O13P3 [cytosol] + glu-L [periplasm] + H2O [cytosol] => ADP C10H12N5O10P2 [cytosol] + H+ [cytosol] + glu-L [cytosol] + Phosphate [cytosol]. L-glutamate transport via ABC system (periplasm) (EC 3.6.3.21), no gene assigned.
- 4-Aminobutanoate [cytosol] + glu-L [periplasm] <=> glu-L [cytosol] + 4-Aminobutanoate [periplasm]. 4-aminobutyrate/glutamate antiport (periplasm), no gene assigned.
- 4-Aminobutanoate [periplasm] + H+ [periplasm] => H+ [cytosol] + 4-Aminobutanoate [cytosol]. 4-aminobutyrate transport in via proton symport (periplasm), no gene assigned.
- glu-L [periplasm] + H+ [periplasm] <=> H+ [cytosol] + glu-L [cytosol]. L-glutamate transport via proton symport, reversible (periplasm), no gene assigned.
- ATP C10H12N5O13P3 [cytosol] + Glycine betaine [periplasm] + H2O [cytosol] => ADP C10H12N5O10P2 [cytosol] + H+ [cytosol] + Glycine betaine [cytosol] + Phosphate [cytosol]. Glycine betaine transport via ABC system (periplasm), no gene assigned.
- Glycine betaine [periplasm] + H+ [periplasm] => H+ [cytosol] + Glycine betaine [cytosol]. Glycine betaine transport via proton symport (periplasm), no gene assigned.
- ATP C10H12N5O13P3 [cytosol] + Glycerol 3-phosphate [periplasm] + H2O [cytosol] => ADP C10H12N5O10P2 [cytosol] + H+ [cytosol] + Phosphate [cytosol] + Glycerol 3-phosphate [cytosol]. Sn-Glycerol 3-phosphate transport via ABC system (periplasm) (EC 3.6.3.20), no gene assigned.
- Glycerol 3-phosphate [periplasm] + Phosphate [cytosol] => Phosphate [periplasm] + Glycerol 3-phosphate [cytosol]. Glycerol-3-phosphate : phosphate antiporter (periplasm), no gene assigned.
- (R)-Glycerate [periplasm] + H+ [periplasm] <=> H+ [cytosol] + (R)-Glycerate [cytosol]. D-glycerate transport via proton symport, reversible (periplasm), no gene assigned.
- ATP C10H12N5O13P3 [cytosol] + Reduced glutathione [periplasm] + H2O [cytosol] => Reduced glutathione [cytosol] + ADP C10H12N5O10P2 [cytosol] + H+ [cytosol] + Phosphate [cytosol]. Reduced glutathione via ABC system (periplasm), no gene assigned.
- Guanine [periplasm] + H+ [periplasm] => H+ [cytosol] + Guanine [cytosol]. Guanine transport in via proton symport (periplasm), no gene assigned.